Glycerol-3-phosphate dehydrogenase [NAD(+)], cytoplasmic (gene GPD1, UniProt P21695, HMDBP00837, locus 12q12-q13); also called GPD-C, GPDH-C (part 2 of 162)

Organism: Homo sapiens

Pathways
Cardiolipin Biosynthesis CL(16:0/18:1(9Z)/18:1(9Z)/18:1(9Z)) (SMP27233); Cardiolipin Biosynthesis CL(16:0/18:1(9Z)/18:1(9Z)/18:2(9Z,12Z)) (SMP27234); Cardiolipin Biosynthesis CL(16:0/18:1(9Z)/18:1(9Z)/20:4(5Z,8Z,11Z,14Z)) (SMP27235); Cardiolipin Biosynthesis CL(16:0/18:1(9Z)/18:1(9Z)/22:5(4Z,7Z,10Z,13Z,16Z)) (SMP27236); Cardiolipin Biosynthesis CL(16:0/18:1(9Z)/18:1(9Z)/22:5(7Z,10Z,13Z,16Z,19Z)) (SMP27237); Cardiolipin Biosynthesis CL(16:0/18:1(9Z)/18:1(9Z)/22:6(4Z,7Z,10Z,13Z,16Z,19Z)) (SMP27238); Cardiolipin Biosynthesis CL(16:0/18:1(9Z)/18:2(9Z,12Z)/16:0) (SMP27239); Cardiolipin Biosynthesis CL(16:0/18:1(9Z)/18:2(9Z,12Z)/18:1(11Z)) (SMP27240); Cardiolipin Biosynthesis CL(16:0/18:1(9Z)/18:2(9Z,12Z)/18:1(9Z)) (SMP27241); Cardiolipin Biosynthesis CL(16:0/18:1(9Z)/18:2(9Z,12Z)/18:2(9Z,12Z)) (SMP27242); Cardiolipin Biosynthesis CL(16:0/18:1(9Z)/20:4(5Z,8Z,11Z,14Z)/16:0) (SMP27243); Cardiolipin Biosynthesis CL(16:0/18:1(9Z)/20:4(5Z,8Z,11Z,14Z)/18:1(11Z)) (SMP27244); Cardiolipin Biosynthesis CL(16:0/18:1(9Z)/20:4(5Z,8Z,11Z,14Z)/18:1(9Z)) (SMP27245); Cardiolipin Biosynthesis CL(16:0/18:1(9Z)/20:4(5Z,8Z,11Z,14Z)/20:4(5Z,8Z,11Z,14Z)) (SMP27246); Cardiolipin Biosynthesis CL(16:0/18:1(9Z)/22:5(4Z,7Z,10Z,13Z,16Z)/16:0) (SMP27247); Cardiolipin Biosynthesis CL(16:0/18:1(9Z)/22:5(4Z,7Z,10Z,13Z,16Z)/18:1(11Z)) (SMP27248); Cardiolipin Biosynthesis CL(16:0/18:1(9Z)/22:5(4Z,7Z,10Z,13Z,16Z)/18:1(9Z)) (SMP27249); Cardiolipin Biosynthesis CL(16:0/18:1(9Z)/22:5(4Z,7Z,10Z,13Z,16Z)/22:5(4Z,7Z,10Z,13Z,16Z)) (SMP27250); Cardiolipin Biosynthesis CL(16:0/18:1(9Z)/22:5(4Z,7Z,10Z,13Z,16Z)/22:5(7Z,10Z,13Z,16Z,19Z)) (SMP27251); Cardiolipin Biosynthesis CL(16:0/18:1(9Z)/22:5(7Z,10Z,13Z,16Z,19Z)/16:0) (SMP27252); Cardiolipin Biosynthesis CL(16:0/18:1(9Z)/22:5(7Z,10Z,13Z,16Z,19Z)/18:1(11Z)) (SMP27253); Cardiolipin Biosynthesis CL(16:0/18:1(9Z)/22:5(7Z,10Z,13Z,16Z,19Z)/18:1(9Z)) (SMP27254); Cardiolipin Biosynthesis CL(16:0/18:1(9Z)/22:5(7Z,10Z,13Z,16Z,19Z)/22:5(4Z,7Z,10Z,13Z,16Z)) (SMP27255); Cardiolipin Biosynthesis CL(16:0/18:1(9Z)/22:5(7Z,10Z,13Z,16Z,19Z)/22:5(7Z,10Z,13Z,16Z,19Z)) (SMP27256); Cardiolipin Biosynthesis CL(16:0/18:1(9Z)/22:6(4Z,7Z,10Z,13Z,16Z,19Z)/16:0) (SMP27257); Cardiolipin Biosynthesis CL(16:0/18:1(9Z)/22:6(4Z,7Z,10Z,13Z,16Z,19Z)/18:1(11Z)) (SMP27258); Cardiolipin Biosynthesis CL(16:0/18:1(9Z)/22:6(4Z,7Z,10Z,13Z,16Z,19Z)/18:1(9Z)) (SMP27259); Cardiolipin Biosynthesis CL(16:0/18:1(9Z)/22:6(4Z,7Z,10Z,13Z,16Z,19Z)/22:6(4Z,7Z,10Z,13Z,16Z,19Z)) (SMP27260); Cardiolipin Biosynthesis CL(16:0/18:2(9Z,12Z)/16:0/18:2(9Z,12Z)) (SMP27261); Cardiolipin Biosynthesis CL(16:0/18:2(9Z,12Z)/16:0/20:4(5Z,8Z,11Z,14Z)) (SMP27262); Cardiolipin Biosynthesis CL(16:0/18:2(9Z,12Z)/16:0/22:5(4Z,7Z,10Z,13Z,16Z)) (SMP27263); Cardiolipin Biosynthesis CL(16:0/18:2(9Z,12Z)/16:0/22:5(7Z,10Z,13Z,16Z,19Z)) (SMP27264); Cardiolipin Biosynthesis CL(16:0/18:2(9Z,12Z)/16:0/22:6(4Z,7Z,10Z,13Z,16Z,19Z)) (SMP27265); Cardiolipin Biosynthesis CL(16:0/18:2(9Z,12Z)/16:1(9Z)/16:0) (SMP27266); Cardiolipin Biosynthesis CL(16:0/18:2(9Z,12Z)/16:1(9Z)/16:1(9Z)) (SMP27267); Cardiolipin Biosynthesis CL(16:0/18:2(9Z,12Z)/16:1(9Z)/18:2(9Z,12Z)) (SMP27268); Cardiolipin Biosynthesis CL(16:0/18:2(9Z,12Z)/18:0/16:0) (SMP27269); Cardiolipin Biosynthesis CL(16:0/18:2(9Z,12Z)/18:0/18:0) (SMP27270); Cardiolipin Biosynthesis CL(16:0/18:2(9Z,12Z)/18:0/18:2(9Z,12Z)) (SMP27271); Cardiolipin Biosynthesis CL(16:0/18:2(9Z,12Z)/18:1(11Z)/16:0) (SMP27272); Cardiolipin Biosynthesis CL(16:0/18:2(9Z,12Z)/18:1(11Z)/18:1(11Z)) (SMP27273); Cardiolipin Biosynthesis CL(16:0/18:2(9Z,12Z)/18:1(11Z)/18:1(9Z)) (SMP27274); Cardiolipin Biosynthesis CL(16:0/18:2(9Z,12Z)/18:1(11Z)/18:2(9Z,12Z)) (SMP27275); Cardiolipin Biosynthesis CL(16:0/18:2(9Z,12Z)/18:1(9Z)/16:0) (SMP27276); Cardiolipin Biosynthesis CL(16:0/18:2(9Z,12Z)/18:1(9Z)/18:1(11Z)) (SMP27277); Cardiolipin Biosynthesis CL(16:0/18:2(9Z,12Z)/18:1(9Z)/18:1(9Z)) (SMP27278); Cardiolipin Biosynthesis CL(16:0/18:2(9Z,12Z)/18:1(9Z)/18:2(9Z,12Z)) (SMP27279); Cardiolipin Biosynthesis CL(16:0/18:2(9Z,12Z)/18:2(9Z,12Z)/16:0) (SMP27280); Cardiolipin Biosynthesis CL(16:0/18:2(9Z,12Z)/18:2(9Z,12Z)/16:1(9Z)) (SMP27281); Cardiolipin Biosynthesis CL(16:0/18:2(9Z,12Z)/18:2(9Z,12Z)/18:0) (SMP27282); Cardiolipin Biosynthesis CL(16:0/18:2(9Z,12Z)/18:2(9Z,12Z)/18:1(11Z)) (SMP27283); Cardiolipin Biosynthesis CL(16:0/18:2(9Z,12Z)/18:2(9Z,12Z)/18:1(9Z)) (SMP27284); Cardiolipin Biosynthesis CL(16:0/18:2(9Z,12Z)/18:2(9Z,12Z)/18:2(9Z,12Z)) (SMP27285); Cardiolipin Biosynthesis CL(16:0/18:2(9Z,12Z)/18:2(9Z,12Z)/20:4(5Z,8Z,11Z,14Z)) (SMP27286); Cardiolipin Biosynthesis CL(16:0/18:2(9Z,12Z)/18:2(9Z,12Z)/22:5(4Z,7Z,10Z,13Z,16Z)) (SMP27287); Cardiolipin Biosynthesis CL(16:0/18:2(9Z,12Z)/18:2(9Z,12Z)/22:5(7Z,10Z,13Z,16Z,19Z)) (SMP27288); Cardiolipin Biosynthesis CL(16:0/18:2(9Z,12Z)/18:2(9Z,12Z)/22:6(4Z,7Z,10Z,13Z,16Z,19Z)) (SMP27289); Cardiolipin Biosynthesis CL(16:0/18:2(9Z,12Z)/20:4(5Z,8Z,11Z,14Z)/16:0) (SMP27290); Cardiolipin Biosynthesis CL(16:0/18:2(9Z,12Z)/20:4(5Z,8Z,11Z,14Z)/18:2(9Z,12Z)) (SMP27291); Cardiolipin Biosynthesis CL(16:0/18:2(9Z,12Z)/20:4(5Z,8Z,11Z,14Z)/20:4(5Z,8Z,11Z,14Z)) (SMP27292); Cardiolipin Biosynthesis CL(16:0/18:2(9Z,12Z)/22:5(4Z,7Z,10Z,13Z,16Z)/16:0) (SMP27293); Cardiolipin Biosynthesis CL(16:0/18:2(9Z,12Z)/22:5(4Z,7Z,10Z,13Z,16Z)/18:2(9Z,12Z)) (SMP27294); Cardiolipin Biosynthesis CL(16:0/18:2(9Z,12Z)/22:5(4Z,7Z,10Z,13Z,16Z)/22:5(4Z,7Z,10Z,13Z,16Z)) (SMP27295); Cardiolipin Biosynthesis CL(16:0/18:2(9Z,12Z)/22:5(4Z,7Z,10Z,13Z,16Z)/22:5(7Z,10Z,13Z,16Z,19Z)) (SMP27296); Cardiolipin Biosynthesis CL(16:0/18:2(9Z,12Z)/22:5(7Z,10Z,13Z,16Z,19Z)/16:0) (SMP27297); Cardiolipin Biosynthesis CL(16:0/18:2(9Z,12Z)/22:5(7Z,10Z,13Z,16Z,19Z)/18:2(9Z,12Z)) (SMP27298); Cardiolipin Biosynthesis CL(16:0/18:2(9Z,12Z)/22:5(7Z,10Z,13Z,16Z,19Z)/22:5(4Z,7Z,10Z,13Z,16Z)) (SMP27299); Cardiolipin Biosynthesis CL(16:0/18:2(9Z,12Z)/22:5(7Z,10Z,13Z,16Z,19Z)/22:5(7Z,10Z,13Z,16Z,19Z)) (SMP27300); Cardiolipin Biosynthesis CL(16:0/18:2(9Z,12Z)/22:6(4Z,7Z,10Z,13Z,16Z,19Z)/16:0) (SMP27301); Cardiolipin Biosynthesis CL(16:0/18:2(9Z,12Z)/22:6(4Z,7Z,10Z,13Z,16Z,19Z)/18:2(9Z,12Z)) (SMP27302); Cardiolipin Biosynthesis CL(16:0/18:2(9Z,12Z)/22:6(4Z,7Z,10Z,13Z,16Z,19Z)/22:6(4Z,7Z,10Z,13Z,16Z,19Z)) (SMP27303); Cardiolipin Biosynthesis CL(16:0/20:4(5Z,8Z,11Z,14Z)/16:0/20:4(5Z,8Z,11Z,14Z)) (SMP27304); Cardiolipin Biosynthesis CL(16:0/20:4(5Z,8Z,11Z,14Z)/16:0/22:5(4Z,7Z,10Z,13Z,16Z)) (SMP27305); Cardiolipin Biosynthesis CL(16:0/20:4(5Z,8Z,11Z,14Z)/16:0/22:5(7Z,10Z,13Z,16Z,19Z)) (SMP27306); Cardiolipin Biosynthesis CL(16:0/20:4(5Z,8Z,11Z,14Z)/16:0/22:6(4Z,7Z,10Z,13Z,16Z,19Z)) (SMP27307); Cardiolipin Biosynthesis CL(16:0/20:4(5Z,8Z,11Z,14Z)/16:1(9Z)/16:0) (SMP27308); Cardiolipin Biosynthesis CL(16:0/20:4(5Z,8Z,11Z,14Z)/16:1(9Z)/16:1(9Z)) (SMP27309); Cardiolipin Biosynthesis CL(16:0/20:4(5Z,8Z,11Z,14Z)/16:1(9Z)/20:4(5Z,8Z,11Z,14Z)) (SMP27310); Cardiolipin Biosynthesis CL(16:0/20:4(5Z,8Z,11Z,14Z)/18:0/16:0) (SMP27311); Cardiolipin Biosynthesis CL(16:0/20:4(5Z,8Z,11Z,14Z)/18:0/18:0) (SMP27312); Cardiolipin Biosynthesis CL(16:0/20:4(5Z,8Z,11Z,14Z)/18:0/20:4(5Z,8Z,11Z,14Z)) (SMP27313); Cardiolipin Biosynthesis CL(16:0/20:4(5Z,8Z,11Z,14Z)/18:1(11Z)/16:0) (SMP27314); Cardiolipin Biosynthesis CL(16:0/20:4(5Z,8Z,11Z,14Z)/18:1(11Z)/18:1(11Z)) (SMP27315); Cardiolipin Biosynthesis CL(16:0/20:4(5Z,8Z,11Z,14Z)/18:1(11Z)/18:1(9Z)) (SMP27316); Cardiolipin Biosynthesis CL(16:0/20:4(5Z,8Z,11Z,14Z)/18:1(11Z)/20:4(5Z,8Z,11Z,14Z)) (SMP27317); Cardiolipin Biosynthesis CL(16:0/20:4(5Z,8Z,11Z,14Z)/18:1(9Z)/16:0) (SMP27318); Cardiolipin Biosynthesis CL(16:0/20:4(5Z,8Z,11Z,14Z)/18:1(9Z)/18:1(11Z)) (SMP27319); Cardiolipin Biosynthesis CL(16:0/20:4(5Z,8Z,11Z,14Z)/18:1(9Z)/18:1(9Z)) (SMP27320); Cardiolipin Biosynthesis CL(16:0/20:4(5Z,8Z,11Z,14Z)/18:1(9Z)/20:4(5Z,8Z,11Z,14Z)) (SMP27321); Cardiolipin Biosynthesis CL(16:0/20:4(5Z,8Z,11Z,14Z)/18:2(9Z,12Z)/16:0) (SMP27322); Cardiolipin Biosynthesis CL(16:0/20:4(5Z,8Z,11Z,14Z)/18:2(9Z,12Z)/18:2(9Z,12Z)) (SMP27323); Cardiolipin Biosynthesis CL(16:0/20:4(5Z,8Z,11Z,14Z)/18:2(9Z,12Z)/20:4(5Z,8Z,11Z,14Z)) (SMP27324); Cardiolipin Biosynthesis CL(16:0/20:4(5Z,8Z,11Z,14Z)/20:4(5Z,8Z,11Z,14Z)/16:0) (SMP27325); Cardiolipin Biosynthesis CL(16:0/20:4(5Z,8Z,11Z,14Z)/20:4(5Z,8Z,11Z,14Z)/16:1(9Z)) (SMP27326); Cardiolipin Biosynthesis CL(16:0/20:4(5Z,8Z,11Z,14Z)/20:4(5Z,8Z,11Z,14Z)/18:0) (SMP27327); Cardiolipin Biosynthesis CL(16:0/20:4(5Z,8Z,11Z,14Z)/20:4(5Z,8Z,11Z,14Z)/18:1(11Z)) (SMP27328); Cardiolipin Biosynthesis CL(16:0/20:4(5Z,8Z,11Z,14Z)/20:4(5Z,8Z,11Z,14Z)/18:1(9Z)) (SMP27329); Cardiolipin Biosynthesis CL(16:0/20:4(5Z,8Z,11Z,14Z)/20:4(5Z,8Z,11Z,14Z)/18:2(9Z,12Z)) (SMP27330); Cardiolipin Biosynthesis CL(16:0/20:4(5Z,8Z,11Z,14Z)/20:4(5Z,8Z,11Z,14Z)/20:4(5Z,8Z,11Z,14Z)) (SMP27331); Cardiolipin Biosynthesis CL(16:0/20:4(5Z,8Z,11Z,14Z)/20:4(5Z,8Z,11Z,14Z)/22:5(4Z,7Z,10Z,13Z,16Z)) (SMP27332); Cardiolipin Biosynthesis CL(16:0/20:4(5Z,8Z,11Z,14Z)/20:4(5Z,8Z,11Z,14Z)/22:5(7Z,10Z,13Z,16Z,19Z)) (SMP27333); Cardiolipin Biosynthesis CL(16:0/20:4(5Z,8Z,11Z,14Z)/20:4(5Z,8Z,11Z,14Z)/22:6(4Z,7Z,10Z,13Z,16Z,19Z)) (SMP27334); Cardiolipin Biosynthesis CL(16:0/20:4(5Z,8Z,11Z,14Z)/22:5(4Z,7Z,10Z,13Z,16Z)/16:0) (SMP27335); Cardiolipin Biosynthesis CL(16:0/20:4(5Z,8Z,11Z,14Z)/22:5(4Z,7Z,10Z,13Z,16Z)/20:4(5Z,8Z,11Z,14Z)) (SMP27336); Cardiolipin Biosynthesis CL(16:0/20:4(5Z,8Z,11Z,14Z)/22:5(4Z,7Z,10Z,13Z,16Z)/22:5(4Z,7Z,10Z,13Z,16Z)) (SMP27337); Cardiolipin Biosynthesis CL(16:0/20:4(5Z,8Z,11Z,14Z)/22:5(4Z,7Z,10Z,13Z,16Z)/22:5(7Z,10Z,13Z,16Z,19Z)) (SMP27338); Cardiolipin Biosynthesis CL(16:0/20:4(5Z,8Z,11Z,14Z)/22:5(7Z,10Z,13Z,16Z,19Z)/16:0) (SMP27339); Cardiolipin Biosynthesis CL(16:0/20:4(5Z,8Z,11Z,14Z)/22:5(7Z,10Z,13Z,16Z,19Z)/20:4(5Z,8Z,11Z,14Z)) (SMP27340); Cardiolipin Biosynthesis CL(16:0/20:4(5Z,8Z,11Z,14Z)/22:5(7Z,10Z,13Z,16Z,19Z)/22:5(4Z,7Z,10Z,13Z,16Z)) (SMP27341); Cardiolipin Biosynthesis CL(16:0/20:4(5Z,8Z,11Z,14Z)/22:5(7Z,10Z,13Z,16Z,19Z)/22:5(7Z,10Z,13Z,16Z,19Z)) (SMP27342); Cardiolipin Biosynthesis CL(16:0/20:4(5Z,8Z,11Z,14Z)/22:6(4Z,7Z,10Z,13Z,16Z,19Z)/16:0) (SMP27343); Cardiolipin Biosynthesis CL(16:0/20:4(5Z,8Z,11Z,14Z)/22:6(4Z,7Z,10Z,13Z,16Z,19Z)/20:4(5Z,8Z,11Z,14Z)) (SMP27344); Cardiolipin Biosynthesis CL(16:0/20:4(5Z,8Z,11Z,14Z)/22:6(4Z,7Z,10Z,13Z,16Z,19Z)/22:6(4Z,7Z,10Z,13Z,16Z,19Z)) (SMP27345); Cardiolipin Biosynthesis CL(16:0/22:5(4Z,7Z,10Z,13Z,16Z)/16:0/22:5(4Z,7Z,10Z,13Z,16Z)) (SMP27346); Cardiolipin Biosynthesis CL(16:0/22:5(4Z,7Z,10Z,13Z,16Z)/16:0/22:5(7Z,10Z,13Z,16Z,19Z)) (SMP27347); Cardiolipin Biosynthesis CL(16:0/22:5(4Z,7Z,10Z,13Z,16Z)/16:0/22:6(4Z,7Z,10Z,13Z,16Z,19Z)) (SMP27348); Cardiolipin Biosynthesis CL(16:0/22:5(4Z,7Z,10Z,13Z,16Z)/16:1(9Z)/16:0) (SMP27349); Cardiolipin Biosynthesis CL(16:0/22:5(4Z,7Z,10Z,13Z,16Z)/16:1(9Z)/16:1(9Z)) (SMP27350); Cardiolipin Biosynthesis CL(16:0/22:5(4Z,7Z,10Z,13Z,16Z)/16:1(9Z)/22:5(4Z,7Z,10Z,13Z,16Z)) (SMP27351); Cardiolipin Biosynthesis CL(16:0/22:5(4Z,7Z,10Z,13Z,16Z)/16:1(9Z)/22:5(7Z,10Z,13Z,16Z,19Z)) (SMP27352); Cardiolipin Biosynthesis CL(16:0/22:5(4Z,7Z,10Z,13Z,16Z)/18:0/16:0) (SMP27353); Cardiolipin Biosynthesis CL(16:0/22:5(4Z,7Z,10Z,13Z,16Z)/18:0/18:0) (SMP27354); Cardiolipin Biosynthesis CL(16:0/22:5(4Z,7Z,10Z,13Z,16Z)/18:0/22:5(4Z,7Z,10Z,13Z,16Z)) (SMP27355); Cardiolipin Biosynthesis CL(16:0/22:5(4Z,7Z,10Z,13Z,16Z)/18:0/22:5(7Z,10Z,13Z,16Z,19Z)) (SMP27356); Cardiolipin Biosynthesis CL(16:0/22:5(4Z,7Z,10Z,13Z,16Z)/18:1(11Z)/16:0) (SMP27357); Cardiolipin Biosynthesis CL(16:0/22:5(4Z,7Z,10Z,13Z,16Z)/18:1(11Z)/18:1(11Z)) (SMP27358); Cardiolipin Biosynthesis CL(16:0/22:5(4Z,7Z,10Z,13Z,16Z)/18:1(11Z)/18:1(9Z)) (SMP27359); Cardiolipin Biosynthesis CL(16:0/22:5(4Z,7Z,10Z,13Z,16Z)/18:1(11Z)/22:5(4Z,7Z,10Z,13Z,16Z)) (SMP27360); Cardiolipin Biosynthesis CL(16:0/22:5(4Z,7Z,10Z,13Z,16Z)/18:1(11Z)/22:5(7Z,10Z,13Z,16Z,19Z)) (SMP27361); Cardiolipin Biosynthesis CL(16:0/22:5(4Z,7Z,10Z,13Z,16Z)/18:1(9Z)/16:0) (SMP27362); Cardiolipin Biosynthesis CL(16:0/22:5(4Z,7Z,10Z,13Z,16Z)/18:1(9Z)/18:1(11Z)) (SMP27363); Cardiolipin Biosynthesis CL(16:0/22:5(4Z,7Z,10Z,13Z,16Z)/18:1(9Z)/18:1(9Z)) (SMP27364); Cardiolipin Biosynthesis CL(16:0/22:5(4Z,7Z,10Z,13Z,16Z)/18:1(9Z)/22:5(4Z,7Z,10Z,13Z,16Z)) (SMP27365); Cardiolipin Biosynthesis CL(16:0/22:5(4Z,7Z,10Z,13Z,16Z)/18:1(9Z)/22:5(7Z,10Z,13Z,16Z,19Z)) (SMP27366); Cardiolipin Biosynthesis CL(16:0/22:5(4Z,7Z,10Z,13Z,16Z)/18:2(9Z,12Z)/16:0) (SMP27367); Cardiolipin Biosynthesis CL(16:0/22:5(4Z,7Z,10Z,13Z,16Z)/18:2(9Z,12Z)/18:2(9Z,12Z)) (SMP27368); Cardiolipin Biosynthesis CL(16:0/22:5(4Z,7Z,10Z,13Z,16Z)/18:2(9Z,12Z)/22:5(4Z,7Z,10Z,13Z,16Z)) (SMP27369); Cardiolipin Biosynthesis CL(16:0/22:5(4Z,7Z,10Z,13Z,16Z)/18:2(9Z,12Z)/22:5(7Z,10Z,13Z,16Z,19Z)) (SMP27370); Cardiolipin Biosynthesis CL(16:0/22:5(4Z,7Z,10Z,13Z,16Z)/20:4(5Z,8Z,11Z,14Z)/16:0) (SMP27371); Cardiolipin Biosynthesis CL(16:0/22:5(4Z,7Z,10Z,13Z,16Z)/20:4(5Z,8Z,11Z,14Z)/20:4(5Z,8Z,11Z,14Z)) (SMP27372); Cardiolipin Biosynthesis CL(16:0/22:5(4Z,7Z,10Z,13Z,16Z)/20:4(5Z,8Z,11Z,14Z)/22:5(4Z,7Z,10Z,13Z,16Z)) (SMP27373); Cardiolipin Biosynthesis CL(16:0/22:5(4Z,7Z,10Z,13Z,16Z)/20:4(5Z,8Z,11Z,14Z)/22:5(7Z,10Z,13Z,16Z,19Z)) (SMP27374); Cardiolipin Biosynthesis CL(16:0/22:5(4Z,7Z,10Z,13Z,16Z)/22:5(4Z,7Z,10Z,13Z,16Z)/16:0) (SMP27375); Cardiolipin Biosynthesis CL(16:0/22:5(4Z,7Z,10Z,13Z,16Z)/22:5(4Z,7Z,10Z,13Z,16Z)/16:1(9Z)) (SMP27376); Cardiolipin Biosynthesis CL(16:0/22:5(4Z,7Z,10Z,13Z,16Z)/22:5(4Z,7Z,10Z,13Z,16Z)/18:0) (SMP27377); Cardiolipin Biosynthesis CL(16:0/22:5(4Z,7Z,10Z,13Z,16Z)/22:5(4Z,7Z,10Z,13Z,16Z)/18:1(11Z)) (SMP27378); Cardiolipin Biosynthesis CL(16:0/22:5(4Z,7Z,10Z,13Z,16Z)/22:5(4Z,7Z,10Z,13Z,16Z)/18:1(9Z)) (SMP27379); Cardiolipin Biosynthesis CL(16:0/22:5(4Z,7Z,10Z,13Z,16Z)/22:5(4Z,7Z,10Z,13Z,16Z)/18:2(9Z,12Z)) (SMP27380); Cardiolipin Biosynthesis CL(16:0/22:5(4Z,7Z,10Z,13Z,16Z)/22:5(4Z,7Z,10Z,13Z,16Z)/20:4(5Z,8Z,11Z,14Z)) (SMP27381); Cardiolipin Biosynthesis CL(16:0/22:5(4Z,7Z,10Z,13Z,16Z)/22:5(4Z,7Z,10Z,13Z,16Z)/22:5(4Z,7Z,10Z,13Z,16Z)) (SMP27382); Cardiolipin Biosynthesis CL(16:0/22:5(4Z,7Z,10Z,13Z,16Z)/22:5(4Z,7Z,10Z,13Z,16Z)/22:5(7Z,10Z,13Z,16Z,19Z)) (SMP27383); Cardiolipin Biosynthesis CL(16:0/22:5(4Z,7Z,10Z,13Z,16Z)/22:5(4Z,7Z,10Z,13Z,16Z)/22:6(4Z,7Z,10Z,13Z,16Z,19Z)) (SMP27384); Cardiolipin Biosynthesis CL(16:0/22:5(4Z,7Z,10Z,13Z,16Z)/22:5(7Z,10Z,13Z,16Z,19Z)/16:0) (SMP27385); Cardiolipin Biosynthesis CL(16:0/22:5(4Z,7Z,10Z,13Z,16Z)/22:5(7Z,10Z,13Z,16Z,19Z)/16:1(9Z)) (SMP27386); Cardiolipin Biosynthesis CL(16:0/22:5(4Z,7Z,10Z,13Z,16Z)/22:5(7Z,10Z,13Z,16Z,19Z)/18:0) (SMP27387); Cardiolipin Biosynthesis CL(16:0/22:5(4Z,7Z,10Z,13Z,16Z)/22:5(7Z,10Z,13Z,16Z,19Z)/18:1(11Z)) (SMP27388); Cardiolipin Biosynthesis CL(16:0/22:5(4Z,7Z,10Z,13Z,16Z)/22:5(7Z,10Z,13Z,16Z,19Z)/18:1(9Z)) (SMP27389); Cardiolipin Biosynthesis CL(16:0/22:5(4Z,7Z,10Z,13Z,16Z)/22:5(7Z,10Z,13Z,16Z,19Z)/18:2(9Z,12Z)) (SMP27390); Cardiolipin Biosynthesis CL(16:0/22:5(4Z,7Z,10Z,13Z,16Z)/22:5(7Z,10Z,13Z,16Z,19Z)/20:4(5Z,8Z,11Z,14Z)) (SMP27391); Cardiolipin Biosynthesis CL(16:0/22:5(4Z,7Z,10Z,13Z,16Z)/22:5(7Z,10Z,13Z,16Z,19Z)/22:5(4Z,7Z,10Z,13Z,16Z)) (SMP27392); Cardiolipin Biosynthesis CL(16:0/22:5(4Z,7Z,10Z,13Z,16Z)/22:5(7Z,10Z,13Z,16Z,19Z)/22:5(7Z,10Z,13Z,16Z,19Z)) (SMP27393); Cardiolipin Biosynthesis CL(16:0/22:5(4Z,7Z,10Z,13Z,16Z)/22:5(7Z,10Z,13Z,16Z,19Z)/22:6(4Z,7Z,10Z,13Z,16Z,19Z)) (SMP27394); Cardiolipin Biosynthesis CL(16:0/22:5(4Z,7Z,10Z,13Z,16Z)/22:6(4Z,7Z,10Z,13Z,16Z,19Z)/16:0) (SMP27395); Cardiolipin Biosynthesis CL(16:0/22:5(4Z,7Z,10Z,13Z,16Z)/22:6(4Z,7Z,10Z,13Z,16Z,19Z)/22:5(4Z,7Z,10Z,13Z,16Z)) (SMP27396); Cardiolipin Biosynthesis CL(16:0/22:5(4Z,7Z,10Z,13Z,16Z)/22:6(4Z,7Z,10Z,13Z,16Z,19Z)/22:5(7Z,10Z,13Z,16Z,19Z)) (SMP27397); Cardiolipin Biosynthesis CL(16:0/22:5(4Z,7Z,10Z,13Z,16Z)/22:6(4Z,7Z,10Z,13Z,16Z,19Z)/22:6(4Z,7Z,10Z,13Z,16Z,19Z)) (SMP27398); Cardiolipin Biosynthesis CL(16:0/22:5(7Z,10Z,13Z,16Z,19Z)/16:0/22:5(7Z,10Z,13Z,16Z,19Z)) (SMP27399); Cardiolipin Biosynthesis CL(16:0/22:5(7Z,10Z,13Z,16Z,19Z)/16:0/22:6(4Z,7Z,10Z,13Z,16Z,19Z)) (SMP27400); Cardiolipin Biosynthesis CL(16:0/22:5(7Z,10Z,13Z,16Z,19Z)/16:1(9Z)/16:0) (SMP27401); Cardiolipin Biosynthesis CL(16:0/22:5(7Z,10Z,13Z,16Z,19Z)/16:1(9Z)/16:1(9Z)) (SMP27402); Cardiolipin Biosynthesis CL(16:0/22:5(7Z,10Z,13Z,16Z,19Z)/16:1(9Z)/22:5(4Z,7Z,10Z,13Z,16Z)) (SMP27403); Cardiolipin Biosynthesis CL(16:0/22:5(7Z,10Z,13Z,16Z,19Z)/16:1(9Z)/22:5(7Z,10Z,13Z,16Z,19Z)) (SMP27404); Cardiolipin Biosynthesis CL(16:0/22:5(7Z,10Z,13Z,16Z,19Z)/18:0/16:0) (SMP27405); Cardiolipin Biosynthesis CL(16:0/22:5(7Z,10Z,13Z,16Z,19Z)/18:0/18:0) (SMP27406); Cardiolipin Biosynthesis CL(16:0/22:5(7Z,10Z,13Z,16Z,19Z)/18:0/22:5(4Z,7Z,10Z,13Z,16Z)) (SMP27407); Cardiolipin Biosynthesis CL(16:0/22:5(7Z,10Z,13Z,16Z,19Z)/18:0/22:5(7Z,10Z,13Z,16Z,19Z)) (SMP27408); Cardiolipin Biosynthesis CL(16:0/22:5(7Z,10Z,13Z,16Z,19Z)/18:1(11Z)/16:0) (SMP27409); Cardiolipin Biosynthesis CL(16:0/22:5(7Z,10Z,13Z,16Z,19Z)/18:1(11Z)/18:1(11Z)) (SMP27410); Cardiolipin Biosynthesis CL(16:0/22:5(7Z,10Z,13Z,16Z,19Z)/18:1(11Z)/18:1(9Z)) (SMP27411); Cardiolipin Biosynthesis CL(16:0/22:5(7Z,10Z,13Z,16Z,19Z)/18:1(11Z)/22:5(4Z,7Z,10Z,13Z,16Z)) (SMP27412); Cardiolipin Biosynthesis CL(16:0/22:5(7Z,10Z,13Z,16Z,19Z)/18:1(11Z)/22:5(7Z,10Z,13Z,16Z,19Z)) (SMP27413); Cardiolipin Biosynthesis CL(16:0/22:5(7Z,10Z,13Z,16Z,19Z)/18:1(9Z)/16:0) (SMP27414); Cardiolipin Biosynthesis CL(16:0/22:5(7Z,10Z,13Z,16Z,19Z)/18:1(9Z)/18:1(11Z)) (SMP27415); Cardiolipin Biosynthesis CL(16:0/22:5(7Z,10Z,13Z,16Z,19Z)/18:1(9Z)/18:1(9Z)) (SMP27416); Cardiolipin Biosynthesis CL(16:0/22:5(7Z,10Z,13Z,16Z,19Z)/18:1(9Z)/22:5(4Z,7Z,10Z,13Z,16Z)) (SMP27417); Cardiolipin Biosynthesis CL(16:0/22:5(7Z,10Z,13Z,16Z,19Z)/18:1(9Z)/22:5(7Z,10Z,13Z,16Z,19Z)) (SMP27418); Cardiolipin Biosynthesis CL(16:0/22:5(7Z,10Z,13Z,16Z,19Z)/18:2(9Z,12Z)/16:0) (SMP27419); Cardiolipin Biosynthesis CL(16:0/22:5(7Z,10Z,13Z,16Z,19Z)/18:2(9Z,12Z)/18:2(9Z,12Z)) (SMP27420); Cardiolipin Biosynthesis CL(16:0/22:5(7Z,10Z,13Z,16Z,19Z)/18:2(9Z,12Z)/22:5(4Z,7Z,10Z,13Z,16Z)) (SMP27421); Cardiolipin Biosynthesis CL(16:0/22:5(7Z,10Z,13Z,16Z,19Z)/18:2(9Z,12Z)/22:5(7Z,10Z,13Z,16Z,19Z)) (SMP27422); Cardiolipin Biosynthesis CL(16:0/22:5(7Z,10Z,13Z,16Z,19Z)/20:4(5Z,8Z,11Z,14Z)/16:0) (SMP27423); Cardiolipin Biosynthesis CL(16:0/22:5(7Z,10Z,13Z,16Z,19Z)/20:4(5Z,8Z,11Z,14Z)/20:4(5Z,8Z,11Z,14Z)) (SMP27424); Cardiolipin Biosynthesis CL(16:0/22:5(7Z,10Z,13Z,16Z,19Z)/20:4(5Z,8Z,11Z,14Z)/22:5(4Z,7Z,10Z,13Z,16Z)) (SMP27425); Cardiolipin Biosynthesis CL(16:0/22:5(7Z,10Z,13Z,16Z,19Z)/20:4(5Z,8Z,11Z,14Z)/22:5(7Z,10Z,13Z,16Z,19Z)) (SMP27426); Cardiolipin Biosynthesis CL(16:0/22:5(7Z,10Z,13Z,16Z,19Z)/22:5(4Z,7Z,10Z,13Z,16Z)/16:0) (SMP27427); Cardiolipin Biosynthesis CL(16:0/22:5(7Z,10Z,13Z,16Z,19Z)/22:5(4Z,7Z,10Z,13Z,16Z)/16:1(9Z)) (SMP27428); Cardiolipin Biosynthesis CL(16:0/22:5(7Z,10Z,13Z,16Z,19Z)/22:5(4Z,7Z,10Z,13Z,16Z)/18:0) (SMP27429); Cardiolipin Biosynthesis CL(16:0/22:5(7Z,10Z,13Z,16Z,19Z)/22:5(4Z,7Z,10Z,13Z,16Z)/18:1(11Z)) (SMP27430); Cardiolipin Biosynthesis CL(16:0/22:5(7Z,10Z,13Z,16Z,19Z)/22:5(4Z,7Z,10Z,13Z,16Z)/18:1(9Z)) (SMP27431); Cardiolipin Biosynthesis CL(16:0/22:5(7Z,10Z,13Z,16Z,19Z)/22:5(4Z,7Z,10Z,13Z,16Z)/18:2(9Z,12Z)) (SMP27432); Cardiolipin Biosynthesis CL(16:0/22:5(7Z,10Z,13Z,16Z,19Z)/22:5(4Z,7Z,10Z,13Z,16Z)/20:4(5Z,8Z,11Z,14Z)) (SMP27433); Cardiolipin Biosynthesis CL(16:0/22:5(7Z,10Z,13Z,16Z,19Z)/22:5(4Z,7Z,10Z,13Z,16Z)/22:5(4Z,7Z,10Z,13Z,16Z)) (SMP27434); Cardiolipin Biosynthesis CL(16:0/22:5(7Z,10Z,13Z,16Z,19Z)/22:5(4Z,7Z,10Z,13Z,16Z)/22:5(7Z,10Z,13Z,16Z,19Z)) (SMP27435); Cardiolipin Biosynthesis CL(16:0/22:5(7Z,10Z,13Z,16Z,19Z)/22:5(4Z,7Z,10Z,13Z,16Z)/22:6(4Z,7Z,10Z,13Z,16Z,19Z)) (SMP27436); Cardiolipin Biosynthesis CL(16:0/22:5(7Z,10Z,13Z,16Z,19Z)/22:5(7Z,10Z,13Z,16Z,19Z)/16:0) (SMP27437); Cardiolipin Biosynthesis CL(16:0/22:5(7Z,10Z,13Z,16Z,19Z)/22:5(7Z,10Z,13Z,16Z,19Z)/16:1(9Z)) (SMP27438); Cardiolipin Biosynthesis CL(16:0/22:5(7Z,10Z,13Z,16Z,19Z)/22:5(7Z,10Z,13Z,16Z,19Z)/18:0) (SMP27439); Cardiolipin Biosynthesis CL(16:0/22:5(7Z,10Z,13Z,16Z,19Z)/22:5(7Z,10Z,13Z,16Z,19Z)/18:1(11Z)) (SMP27440); Cardiolipin Biosynthesis CL(16:0/22:5(7Z,10Z,13Z,16Z,19Z)/22:5(7Z,10Z,13Z,16Z,19Z)/18:1(9Z)) (SMP27441); Cardiolipin Biosynthesis CL(16:0/22:5(7Z,10Z,13Z,16Z,19Z)/22:5(7Z,10Z,13Z,16Z,19Z)/18:2(9Z,12Z)) (SMP27442); Cardiolipin Biosynthesis CL(16:0/22:5(7Z,10Z,13Z,16Z,19Z)/22:5(7Z,10Z,13Z,16Z,19Z)/20:4(5Z,8Z,11Z,14Z)) (SMP27443); Cardiolipin Biosynthesis CL(16:0/22:5(7Z,10Z,13Z,16Z,19Z)/22:5(7Z,10Z,13Z,16Z,19Z)/22:5(4Z,7Z,10Z,13Z,16Z)) (SMP27444); Cardiolipin Biosynthesis CL(16:0/22:5(7Z,10Z,13Z,16Z,19Z)/22:5(7Z,10Z,13Z,16Z,19Z)/22:5(7Z,10Z,13Z,16Z,19Z)) (SMP27445); Cardiolipin Biosynthesis CL(16:0/22:5(7Z,10Z,13Z,16Z,19Z)/22:5(7Z,10Z,13Z,16Z,19Z)/22:6(4Z,7Z,10Z,13Z,16Z,19Z)) (SMP27446); Cardiolipin Biosynthesis CL(16:0/22:5(7Z,10Z,13Z,16Z,19Z)/22:6(4Z,7Z,10Z,13Z,16Z,19Z)/16:0) (SMP27447); Cardiolipin Biosynthesis CL(16:0/22:5(7Z,10Z,13Z,16Z,19Z)/22:6(4Z,7Z,10Z,13Z,16Z,19Z)/22:5(4Z,7Z,10Z,13Z,16Z)) (SMP27448); Cardiolipin Biosynthesis CL(16:0/22:5(7Z,10Z,13Z,16Z,19Z)/22:6(4Z,7Z,10Z,13Z,16Z,19Z)/22:5(7Z,10Z,13Z,16Z,19Z)) (SMP27449); Cardiolipin Biosynthesis CL(16:0/22:5(7Z,10Z,13Z,16Z,19Z)/22:6(4Z,7Z,10Z,13Z,16Z,19Z)/22:6(4Z,7Z,10Z,13Z,16Z,19Z)) (SMP27450); Cardiolipin Biosynthesis CL(16:0/22:6(4Z,7Z,10Z,13Z,16Z,19Z)/16:0/22:6(4Z,7Z,10Z,13Z,16Z,19Z)) (SMP27451); Cardiolipin Biosynthesis CL(16:0/22:6(4Z,7Z,10Z,13Z,16Z,19Z)/16:1(9Z)/16:0) (SMP27452); Cardiolipin Biosynthesis CL(16:0/22:6(4Z,7Z,10Z,13Z,16Z,19Z)/16:1(9Z)/16:1(9Z)) (SMP27453); Cardiolipin Biosynthesis CL(16:0/22:6(4Z,7Z,10Z,13Z,16Z,19Z)/16:1(9Z)/22:6(4Z,7Z,10Z,13Z,16Z,19Z)) (SMP27454); Cardiolipin Biosynthesis CL(16:0/22:6(4Z,7Z,10Z,13Z,16Z,19Z)/18:0/16:0) (SMP27455); Cardiolipin Biosynthesis CL(16:0/22:6(4Z,7Z,10Z,13Z,16Z,19Z)/18:0/18:0) (SMP27456); Cardiolipin Biosynthesis CL(16:0/22:6(4Z,7Z,10Z,13Z,16Z,19Z)/18:0/22:6(4Z,7Z,10Z,13Z,16Z,19Z)) (SMP27457); Cardiolipin Biosynthesis CL(16:0/22:6(4Z,7Z,10Z,13Z,16Z,19Z)/18:1(11Z)/16:0) (SMP27458); Cardiolipin Biosynthesis CL(16:0/22:6(4Z,7Z,10Z,13Z,16Z,19Z)/18:1(11Z)/18:1(11Z)) (SMP27459); Cardiolipin Biosynthesis CL(16:0/22:6(4Z,7Z,10Z,13Z,16Z,19Z)/18:1(11Z)/18:1(9Z)) (SMP27460); Cardiolipin Biosynthesis CL(16:0/22:6(4Z,7Z,10Z,13Z,16Z,19Z)/18:1(11Z)/22:6(4Z,7Z,10Z,13Z,16Z,19Z)) (SMP27461); Cardiolipin Biosynthesis CL(16:0/22:6(4Z,7Z,10Z,13Z,16Z,19Z)/18:1(9Z)/16:0) (SMP27462); Cardiolipin Biosynthesis CL(16:0/22:6(4Z,7Z,10Z,13Z,16Z,19Z)/18:1(9Z)/18:1(11Z)) (SMP27463); Cardiolipin Biosynthesis CL(16:0/22:6(4Z,7Z,10Z,13Z,16Z,19Z)/18:1(9Z)/18:1(9Z)) (SMP27464); Cardiolipin Biosynthesis CL(16:0/22:6(4Z,7Z,10Z,13Z,16Z,19Z)/18:1(9Z)/22:6(4Z,7Z,10Z,13Z,16Z,19Z)) (SMP27465); Cardiolipin Biosynthesis CL(16:0/22:6(4Z,7Z,10Z,13Z,16Z,19Z)/18:2(9Z,12Z)/16:0) (SMP27466); Cardiolipin Biosynthesis CL(16:0/22:6(4Z,7Z,10Z,13Z,16Z,19Z)/18:2(9Z,12Z)/18:2(9Z,12Z)) (SMP27467); Cardiolipin Biosynthesis CL(16:0/22:6(4Z,7Z,10Z,13Z,16Z,19Z)/18:2(9Z,12Z)/22:6(4Z,7Z,10Z,13Z,16Z,19Z)) (SMP27468); Cardiolipin Biosynthesis CL(16:0/22:6(4Z,7Z,10Z,13Z,16Z,19Z)/20:4(5Z,8Z,11Z,14Z)/16:0) (SMP27469); Cardiolipin Biosynthesis CL(16:0/22:6(4Z,7Z,10Z,13Z,16Z,19Z)/20:4(5Z,8Z,11Z,14Z)/20:4(5Z,8Z,11Z,14Z)) (SMP27470); Cardiolipin Biosynthesis CL(16:0/22:6(4Z,7Z,10Z,13Z,16Z,19Z)/20:4(5Z,8Z,11Z,14Z)/22:6(4Z,7Z,10Z,13Z,16Z,19Z)) (SMP27471); Cardiolipin Biosynthesis CL(16:0/22:6(4Z,7Z,10Z,13Z,16Z,19Z)/22:5(4Z,7Z,10Z,13Z,16Z)/16:0) (SMP27472)